Organism: Caenorhabditis elegans
Category: Metabolic

## Description
A triglyceride (TG, triacylglycerol, TAG, or triacylglyceride) is an ester derived from glycerol and three fatty acids. Triglycerides are the main constituents of body fat in humans and other animals, as well as vegetable fat (Wikipedia). De novo biosynthesis of triglycerides is also known as the phosphatidic acid pathway. All membrane-localized enzymes are coloured dark green in the image. First, dihydroxyacetone phosphate (or glycerone phosphate) from glycolysis is used by the cytoplasmic enzyme glycerol-3-phosphate dehydrogenase [NAD(+)] to synthesize sn-glycerol 3-phosphate. Second, the mitochondrial outer membrane enzyme glycerol-3-phosphate acyltransferase esterifies an acyl-group to the sn-1 position of sn-glycerol 3-phosphate to form 1-acyl-sn-glycerol 3-phosphate (lysophosphatidic acid or LPA). The next three steps are localized to the endoplasmic reticulum membrane. The enzyme 1-acyl-sn-glycerol-3-phosphate acyltransferase converts LPA into phosphatidic acid (1,2-diacyl-sn-glycerol 3-phosphate) by esterifying an acyl-group to the sn-2 position of the glycerol backbone. Next, phosphatidate phosphatase catalyzes the conversion of phosphatidic acid into diacylglycerol. Last, the enzyme diacylglycerol O-acyltransferase synthesizes triacylglycerol from diacylglycerol and a fatty acyl-CoA.

## Steps
1. NADH + Dihydroxyacetone phosphate + Hydrogen Ion => NAD + Glycerol 3-phosphate; catalysed by Glycerol-3-phosphate dehydrogenase [NAD(+)], cytoplasmic (gpdh-2)
2. Isopentadecanoyl-CoA + Glycerol 3-phosphate => Coenzyme A + LPA(i-15:0/0:0); catalysed by Probable glycerol-3-phosphate acyltransferase, mitochondrial (acl-6)
3. Transport: LPA(i-15:0/0:0) [Mitochondrial Outer Membrane] => LPA(i-15:0/0:0) [Endoplasmic Reticulum Membrane]
4. LPA(i-15:0/0:0) + Eicosatetraenoyl-CoA => Coenzyme A + PA(i-15:0/20:4(8Z,11Z,14Z,17Z)); catalysed by Putative 1-acyl-sn-glycerol-3-phosphate acyltransferase acl-1 (acl-1)
5. PA(i-15:0/20:4(8Z,11Z,14Z,17Z)) + Water => Phosphate + DG(i-15:0/20:4(8Z,11Z,14Z,17Z)/0:0); catalysed by LiPIN (Mammalian lipodystrophy associated) homolog (lpin-1)
6. Eicosapentaenoyl-CoA + DG(i-15:0/20:4(8Z,11Z,14Z,17Z)/0:0) => Coenzyme A + TG(i-15:0/20:4(8Z,11Z,14Z,17Z)/20:5(5Z,8Z,11Z,14Z,17Z)); catalysed by O-acyltransferase (mboa-2)

## Linked pathways
Glycolysis via Dihydroxyacetone phosphate

## Proteins
Probable glycerol-3-phosphate dehydrogenase 2 (gpdh-2, P34517); O-acyltransferase (mboa-2, Q9NCE1); LiPIN (Mammalian lipodystrophy associated) homolog (lpin-1, Q9XXT5); Putative 1-acyl-sn-glycerol-3-phosphate acyltransferase acl-1 (acl-1, Q93841); Probable glycerol-3-phosphate acyltransferase, mitochondrial (acl-6, Q22949)

## Metabolites
Coenzyme A; DG(i-15:0/20:4(8Z,11Z,14Z,17Z)/0:0); Dihydroxyacetone phosphate; Eicosapentaenoyl-CoA; Eicosatetraenoyl-CoA; Glycerol 3-phosphate; Hydrogen Ion; Isopentadecanoyl-CoA; LPA(i-15:0/0:0); NAD; NADH; PA(i-15:0/20:4(8Z,11Z,14Z,17Z)); Phosphate; TG(i-15:0/20:4(8Z,11Z,14Z,17Z)/20:5(5Z,8Z,11Z,14Z,17Z)); Water

## References
PMID 8944226, PMID 28978773, PMID 26121959

Pathway: De Novo Triacylglycerol Biosynthesis TG(i-15:0/20:4(8Z,11Z,14Z,17Z)/20:5(5Z,8Z,11Z,14Z,17Z)) (SMP0085722, PW086741)